Pathway: Peptidoglycan biosynthesis - Pseudomonas aeruginosa RP73
KEGG pathway prp00550
Organism: Pseudomonas aeruginosa RP73 (Prokaryotes > Bacteria > other Gammaproteobacteria > Pseudomonas)
The steps and any description are KEGG's general ones. This genome's genes are matched to them by orthology.
Class: Metabolism > Glycan biosynthesis and metabolism

Reactions
  UDP-N-acetyl-alpha-D-glucosamine => UDP-N-acetyl-3-(1-carboxyvinyl)-D-glucosamine. Phosphoenolpyruvate + UDP-N-acetyl-alpha-D-glucosamine <=> UDP-N-acetyl-3-(1-carboxyvinyl)-D-glucosamine + Orthophosphate (R00660, EC 2.5.1.7). Catalysed by UDP-N-acetylglucosamine 1-carboxyvinyltransferase: M062_23435.
  UDP-N-acetyl-3-(1-carboxyvinyl)-D-glucosamine => UDP-N-acetylmuramate. UDP-N-acetylmuramate + NAD+ <=> UDP-N-acetyl-3-(1-carboxyvinyl)-D-glucosamine + NADH + H+ (R03191, EC 1.3.1.98). Catalysed by UDP-N-acetylmuramate dehydrogenase: M062_15930.
  UDP-N-acetylmuramate => UDP-N-acetylmuramoyl-L-alanine. ATP + UDP-N-acetylmuramate + L-Alanine <=> ADP + Orthophosphate + UDP-N-acetylmuramoyl-L-alanine (R03193, EC 6.3.2.8). Catalysed by UDP-N-acetylmuramate--alanine ligase: murC (M062_23240).
  UDP-N-acetylmuramoyl-L-alanine => UDP-N-acetylmuramoyl-L-alanyl-D-glutamate. ATP + UDP-N-acetylmuramoyl-L-alanine + D-Glutamate <=> ADP + Orthophosphate + UDP-N-acetylmuramoyl-L-alanyl-D-glutamate (R02783, EC 6.3.2.9). Catalysed by UDP-N-acetylmuramoylalanine--D-glutamate ligase: murD (M062_23255).
  UDP-N-acetylmuramoyl-L-alanyl-gamma-D-glutamyl-L-lysine + D-Alanyl-D-alanine => UDPMurNAc(oyl-L-Ala-D-gamma-Glu-L-Lys-D-Ala-D-Ala). ATP + UDP-N-acetylmuramoyl-L-alanyl-gamma-D-glutamyl-L-lysine + D-Alanyl-D-alanine <=> ADP + Orthophosphate + UDPMurNAc(oyl-L-Ala-D-gamma-Glu-L-Lys-D-Ala-D-Ala) (R04573, EC 6.3.2.10). Catalysed by UDP-N-acetylmuramoyl-tripeptide--D-alanyl-D-alanine ligase: M062_23265.
  UDPMurNAc(oyl-L-Ala-D-gamma-Glu-L-Lys-D-Ala-D-Ala) + di-trans,poly-cis-Undecaprenyl phosphate => MurAc(oyl-L-Ala-D-gamma-Glu-L-Lys-D-Ala-D-Ala)-diphospho-undecaprenol. UDPMurNAc(oyl-L-Ala-D-gamma-Glu-L-Lys-D-Ala-D-Ala) + di-trans,poly-cis-Undecaprenyl phosphate <=> UMP + MurAc(oyl-L-Ala-D-gamma-Glu-L-Lys-D-Ala-D-Ala)-diphospho-undecaprenol (R05629, EC 2.7.8.13). Catalysed by phospho-N-acetylmuramoyl-pentapeptide-transferase: mraY (M062_23260).
  MurAc(oyl-L-Ala-D-gamma-Glu-L-Lys-D-Ala-D-Ala)-diphospho-undecaprenol => Undecaprenyl-diphospho-N-acetylmuramoyl-(N-acetylglucosamine)-L-alanyl-gamma-D-glutamyl-L-lysyl-D-alanyl-D-alanine. MurAc(oyl-L-Ala-D-gamma-Glu-L-Lys-D-Ala-D-Ala)-diphospho-undecaprenol + UDP-N-acetyl-alpha-D-glucosamine <=> Undecaprenyl-diphospho-N-acetylmuramoyl-(N-acetylglucosamine)-L-alanyl-gamma-D-glutamyl-L-lysyl-D-alanyl-D-alanine + UDP (R05662, EC 2.4.1.227). Catalysed by UDP-N-acetylglucosamine--N-acetylmuramyl-(pentapeptide) pyrophosphoryl-undecaprenol N-acetylglucosamine transferase: M062_23245.
  UDP-N-acetylmuramoyl-L-alanyl-D-glutamate => UDP-N-acetylmuramoyl-L-alanyl-gamma-D-glutamyl-meso-2,6-diaminopimelate. ATP + UDP-N-acetylmuramoyl-L-alanyl-D-glutamate + meso-2,6-Diaminoheptanedioate <=> ADP + Orthophosphate + UDP-N-acetylmuramoyl-L-alanyl-gamma-D-glutamyl-meso-2,6-diaminopimelate (R02788, EC 6.3.2.13). Catalysed by UDP-N-acetylmuramoyl-L-alanyl-D-glutamate--2,6-diaminopimelate ligase: M062_23270.
  UDP-N-acetylmuramoyl-L-alanyl-gamma-D-glutamyl-meso-2,6-diaminopimelate + D-Alanyl-D-alanine => UDP-N-acetylmuramoyl-L-alanyl-D-glutamyl-6-carboxy-L-lysyl-D-alanyl-D-alanine. ATP + UDP-N-acetylmuramoyl-L-alanyl-gamma-D-glutamyl-meso-2,6-diaminopimelate + D-Alanyl-D-alanine <=> ADP + Orthophosphate + UDP-N-acetylmuramoyl-L-alanyl-D-glutamyl-6-carboxy-L-lysyl-D-alanyl-D-alanine (R04617, EC 6.3.2.10). Catalysed by UDP-N-acetylmuramoyl-tripeptide--D-alanyl-D-alanine ligase: M062_23265.
  UDP-N-acetylmuramoyl-L-alanyl-D-glutamyl-6-carboxy-L-lysyl-D-alanyl-D-alanine + di-trans,poly-cis-Undecaprenyl phosphate => Undecaprenyl-diphospho-N-acetylmuramoyl-L-alanyl-D-glutamyl-meso-2,6-diaminopimeloyl-D-alanyl-D-alanine. UDP-N-acetylmuramoyl-L-alanyl-D-glutamyl-6-carboxy-L-lysyl-D-alanyl-D-alanine + di-trans,poly-cis-Undecaprenyl phosphate <=> UMP + Undecaprenyl-diphospho-N-acetylmuramoyl-L-alanyl-D-glutamyl-meso-2,6-diaminopimeloyl-D-alanyl-D-alanine (R05630, EC 2.7.8.13). Catalysed by phospho-N-acetylmuramoyl-pentapeptide-transferase: mraY.
  Undecaprenyl-diphospho-N-acetylmuramoyl-L-alanyl-D-glutamyl-meso-2,6-diaminopimeloyl-D-alanyl-D-alanine => Undecaprenyl-diphospho-N-acetylmuramoyl-(N-acetylglucosamine)-L-alanyl-D-glutamyl-meso-2,6-diaminopimeloyl-D-alanyl-D-alanine. Undecaprenyl-diphospho-N-acetylmuramoyl-L-alanyl-D-glutamyl-meso-2,6-diaminopimeloyl-D-alanyl-D-alanine + UDP-N-acetyl-alpha-D-glucosamine <=> Undecaprenyl-diphospho-N-acetylmuramoyl-(N-acetylglucosamine)-L-alanyl-D-glutamyl-meso-2,6-diaminopimeloyl-D-alanyl-D-alanine + UDP (R05032, EC 2.4.1.227). Catalysed by UDP-N-acetylglucosamine--N-acetylmuramyl-(pentapeptide) pyrophosphoryl-undecaprenol N-acetylglucosamine transferase: M062_23245.
  UDP-N-acetyl-3-(1-carboxyvinyl)-D-glucosamine => UDP-N-acetylmuramate. UDP-N-acetylmuramate + NADP+ <=> UDP-N-acetyl-3-(1-carboxyvinyl)-D-glucosamine + NADPH + H+ (R03192, EC 1.3.1.98). Catalysed by UDP-N-acetylmuramate dehydrogenase: M062_15930.
  D-Alanine <=> D-Alanyl-D-alanine. ATP + 2 D-Alanine <=> ADP + Orthophosphate + D-Alanyl-D-alanine (R01150, EC 6.3.2.4). Catalysed by D-alanine-D-alanine ligase: M062_22135, M062_23235.
  trans,trans-Farnesyl diphosphate => di-trans,poly-cis-Undecaprenyl diphosphate. trans,trans-Farnesyl diphosphate + 8 Isopentenyl diphosphate <=> di-trans,poly-cis-Undecaprenyl diphosphate + 8 Diphosphate (R06447, EC 2.5.1.31). Catalysed by undecaprenyl diphosphate synthase: M062_19320.
  di-trans,poly-cis-Undecaprenyl diphosphate => di-trans,poly-cis-Undecaprenyl phosphate. di-trans,poly-cis-Undecaprenyl diphosphate + H2O <=> di-trans,poly-cis-Undecaprenyl phosphate + Orthophosphate (R05627, EC 3.6.1.27). Catalysed by undecaprenyl-diphosphatase: M062_10205.

Other genes on the map
  M062_01895: peptidoglycan transglycosylase [K03814; EC 2.4.99.28]
  M062_26585: peptidase [K05366; EC 2.4.99.28, 3.4.16.4]
  M062_24780: penicillin-binding protein 1B [K05365; EC 2.4.99.28, 3.4.16.4]
  M062_21140: penicillin-binding protein 2 [K05515; EC 3.4.16.4]
  M062_11875: cell division protein [K03587; EC 3.4.16.4]
  M062_23275: cell division protein [K03587; EC 3.4.16.4]
  M062_21125: D-alanyl-D-alanine carboxypeptidase [K07258; EC 3.4.16.4]
  M062_16290: D-alanyl-D-alanine carboxypeptidase [K07259; EC 3.4.16.4, 3.4.21.-]
